Lactobacillus taiwanensis strain 111w (Tjmoutinho/Lactobacillus): Fructose and mannose metabolism
Organism: Lactobacillus taiwanensis
6 reactions and 6 genes.
The model file names no subsystems; reactions are grouped by the subsystem or pathway that their identifiers have in BiGG, VMH, KEGG or MetaCyc, so a group may be only a fragment of its pathway.

- ATP + L-Fucose ⇌ ADP + H+ + L-Fucose 1-phosphate in the cytosol. ATP:6-deoxy-L-galactose 1-phosphotransferase (EC 2.7.1.52), encoded by 508451_._13_._peg_._1948.
- ATP + D-Fructose ⇌ ADP + H+ + D-fructose-1-phosphate in the cytosol. ATP:D-fructose 1-phosphotransferase (EC 2.7.1.3), encoded by 508451_._13_._peg_._1124.
- ATP + D-fructose-1-phosphate ⇌ ADP + H+ + D-fructose-1,6-bisphosphate in the cytosol. ATP:D-fructose-1-phosphate 6-phosphotransferase (EC 2.7.1.56), encoded by 508451_._13_._peg_._1948 or 508451_._13_._peg_._1853.
- D-fructose-1-phosphate ⇌ Glycerone-phosphate + D-Glyceraldehyde in the cytosol. D-Fructose 1-phosphate D-glyceraldehyde-3-phosphate-lyase (EC 4.1.2.13), encoded by 508451_._13_._peg_._540.
- L-Rhamnulose 1-phosphate ⇌ Glycerone-phosphate + L-Lactaldehyde in the cytosol. L-Rhamnulose-1-phosphate lactaldehyde-lyase (EC 4.1.2.19), encoded by 508451_._13_._peg_._1781.
- ATP + D-Glyceraldehyde ⇌ ADP + H+ + Glyceraldehyde3-phosphate in the cytosol. ATP:D-glyceraldehyde 3-phosphotransferase (EC 2.7.1.28), encoded by 508451_._13_._peg_._514.